blankName (QuantitativeBiology/ai-hackathon-humangem): Glycosphingolipid biosynthesis-globo series
Organism: Homo sapiens
11 reactions and 15 genes.

1. MAR00806, EC 2.4.1.79
   globotriaosylceramide + UDP-N-acetyl-D-galactosamine → globoside + H+ + UDP  (lysosome)
   Genes: B3GALNT1

2. MAR00801, EC 2.4.1.228
   LacCer pool + UDP-galactose → globotriaosylceramide + H+ + UDP  (cytosol)
   Genes: A4GALT

3. MAR00803, EC 3.2.1.22
   globotriaosylceramide + H2O → galactose + LacCer pool  (cytosol)
   Genes: GLA

4. MAR00805, EC 2.4.1.79
   globotriaosylceramide + UDP-N-acetyl-D-galactosamine → globoside + H+ + UDP  (cytosol)
   Genes: B3GALNT1

5. MAR00807, EC 3.2.1.52
   globoside + H2O → globotriaosylceramide + N-acetylgalactosamine  (cytosol)
   Genes: HEXB or HEXD or HEXA

6. MAR00809, EC 2.4.1.-
   globoside + UDP-galactose → galactosylgloboside + H+ + UDP  (cytosol)
   Genes: B3GALT5

7. MAR00812, EC 2.4.99.4
   CMP-N-acetylneuraminate + galactosylgloboside → CMP + monosialylgalactosylgloboside  (cytosol)
   Genes: ST3GAL1 or ST3GAL4 or ST3GAL2

8. MAR00814, EC 2.4.99.8
   monosialylgalactosylgloboside + UDP-N-acetyl-D-galactosamine → H+ + UDP + V3(NeuAc)2-Gb5Cer  (cytosol)
   Genes: ST8SIA1

9. MAR00813, EC 2.4.1.69
   galactosylgloboside + GDP-L-fucose → GDP + globo-H + H+  (cytosol)
   Genes: FUT1 or FUT2

10. MAR00810, EC 2.4.1.88
   globoside + UDP-N-acetyl-D-galactosamine → H+ + IV3GalNAca-Gb4Cer + UDP  (cytosol)
   Genes: GBGT1

11. MAR00811, EC 3.2.1.49
   H2O + IV3GalNAca-Gb4Cer → globoside + N-acetylgalactosamine  (cytosol)
   Genes: NAGA